One subsystem of AGORA 1.03 Bifidobacterium kashiwanohense DSM 21854, a genome-scale metabolic model of Bifidobacterium kashiwanohense DSM 21854: 10 reactions and 6 genes.

1. 5-Hydroxy-L-Tryptophan Decarboxy-Lyase, EC 4.1.1.28
   5-hydroxy-L-tryptophan + proton -> carbon dioxide + serotonin(1+)  (cytosol)
   Genes: g.239945.CDS.1019

2. 5-Hydroxykynurenamine Decarboxy-Lyase, EC 4.1.1.28
   5-hydroxykynurenine + proton -> 5-Hydroxykynurenamine + carbon dioxide  (cytosol)
   Genes: g.239945.CDS.1019

3. anthranilate synthase, EC 4.1.3.27
   chorismate + L-glutamine -> anthranilate + L-glutamate(1-) + proton + pyruvate  (cytosol)
   Genes: g.239945.CDS.1453 and g.239945.CDS.1746

4. anthranilate phosphoribosyltransferase, EC 2.4.2.18
   anthranilate + 5-Phospho-alpha-D-ribose 1-diphosphate -> Diphosphate + N-(5-Phospho-D-ribosyl)anthranilate  (cytosol)
   Genes: g.239945.CDS.407

5. anthranilate synthase 2, EC 4.1.3.27
   chorismate + Ammonium -> anthranilate + Water + proton + pyruvate  (cytosol)
   Genes: g.239945.CDS.1746 and g.239945.CDS.1453

6. indole-3-glycerol-phosphate synthase, EC 4.1.1.48
   1-(2-Carboxyphenylamino)-1-deoxy-D-ribulose 5-phosphate + proton -> C-(3-Indolyl)-glycerol 3-phosphate + carbon dioxide + Water  (cytosol)
   Genes: g.239945.CDS.1665

7. tryptophan synthase (indoleglycerol phosphate), EC 4.2.1.20
   C-(3-Indolyl)-glycerol 3-phosphate + L-serine -> Glyceraldehyde 3-phosphate + Water + L-tryptophan  (cytosol)
   Genes: g.239945.CDS.1665 and g.239945.CDS.995

8. L-Tryptophan Decarboxy-Lyase, EC 4.1.1.28
   proton + L-tryptophan -> carbon dioxide + tryptaminium  (cytosol)
   Genes: g.239945.CDS.1019

9. tryptophan synthase (indoleglycerol phosphate), EC 4.1.2.8, 4.2.1.20
   C-(3-Indolyl)-glycerol 3-phosphate -> Glyceraldehyde 3-phosphate + Indole  (cytosol)
   Genes: g.239945.CDS.1665 and g.239945.CDS.995

10. tryptophan synthase (indole), EC 4.2.1.122, 4.2.1.20
   Indole + L-serine -> Water + L-tryptophan  (cytosol)
   Genes: g.239945.CDS.995 and g.239945.CDS.1665

Genes: g.239945.CDS.1019, g.239945.CDS.407, g.239945.CDS.1453, g.239945.CDS.1746, g.239945.CDS.1665, g.239945.CDS.995

Subsystem: Tryptophan metabolism